One subsystem of AGORA2 Acinetobacter baumannii OIFC338, a genome-scale metabolic model of Acinetobacter baumannii OIFC338, version 2.01: 18 reactions and 28 genes.

1. aldehyde dehydrogenase (aminoacetaldehyde, nad[c]), EC 1.2.1.3
   Aminoacetaldehyde + H2O + NAD+ <=> Glycine + 2 H+ + NADH  (cytosol)
   Genes: ACIN7338_RS19290 or ACIN7338_RS23055 or ACIN7338_RS20265 or ACIN7338_RS09135 or ACIN7338_RS11210 or ACIN7338_RS11765 or ACIN7338_RS23290 or ACIN7338_RS21115
   MetaNetX MNXR27865

2. acetate kinase, EC 2.7.2.1
   Acetate + ATP <=> Acetyl phosphate + ADP  (cytosol)
   Genes: ACIN7338_RS08965
   MetaNetX MNXR390

3. phosphotransacetylase, EC 2.3.1.8
   Acetyl-CoA + phosphate <=> Acetyl phosphate + CoA  (cytosol)
   Genes: ACIN7338_RS08970
   MetaNetX MNXR4502

4. 2-Oxogluterate synthase, EC 1.2.4.2, 1.8.1.4, 2.3.1.61
   CO2 + NADH + Succinyl-CoA => 2-Oxoglutarate + CoA + NAD+  (cytosol)
   Genes: ACIN7338_RS07685 or ACIN7338_RS07695 or ACIN7338_RS07690
   MetaNetX MNXR595

5. alcohol dehydrogenase (glycerol), EC 1.1.1.1
   D-Glyceraldehyde + H+ + NADH <=> Glycerol + NAD+  (cytosol)
   Genes: ACIN7338_RS19275 or ACIN7338_RS19040 or ACIN7338_RS19895 or ACIN7338_RS07610 or ACIN7338_RS10130 or ACIN7338_RS23000
   MetaNetX MNXR68334

6. L-Lactate dehydrogenase, irreversible
   2 Ferricytochrome c + L-lactate => 2 Ferrocytochrome C + 2 H+ + Pyruvate  (cytosol)
   Genes: ACIN7338_RS07790

7. D-Lactate Dehydrogenase, EC 1.1.1.28
   D-lactate + NAD+ <=> H+ + NADH + Pyruvate  (cytosol)
   Genes: ACIN7338_RS07795
   Rhea 16372; KEGG R00704; MetaNetX MNXR101037

8. pyruvate decarboxylase, EC 4.1.1.1
   H+ + Pyruvate => Acetaldehyde + CO2  (cytosol)
   Genes: ACIN7338_RS23280
   MetaNetX MNXR4550

9. acetaldehyde dehydrogenase (acetylating), EC 1.2.1.10
   Acetaldehyde + CoA + NAD+ <=> Acetyl-CoA + H+ + NADH  (cytosol)
   MetaNetX MNXR353

10. Acetyl-CoA:carbon-dioxide ligase (ADP-forming), EC 6.4.1.2
   Acetyl-CoA + Carboxybiotin-carboxyl-carrier protein => Holocarboxylase (biotin covalent bound to Lys residue of apoC) + Malonyl-CoA  (cytosol)
   Genes: ACIN7338_RS08380 and ACIN7338_RS12510
   MetaNetX MNXR48676

11. L-Lactate dehydrogenase (ubiquinone), EC 1.1.2.3
   L-lactate + Ubiquinone-8 => Pyruvate + Ubiquinol-8  (cytosol)
   Genes: ACIN7338_RS07790
   MetaNetX MNXR55668

12. L-Lactate dehydrogenase (menaquinone), EC 1.1.2.3
   L-lactate + Menaquinone 8 => Menaquinol 8 + Pyruvate  (cytosol)
   Genes: ACIN7338_RS07790
   MetaNetX MNXR69304

13. Malic Enzyme (NADP), EC 1.1.1.40
   L-malate + NADP+ => CO2 + NADPH + Pyruvate  (cytosol)
   Genes: ACIN7338_RS06065
   Rhea 18256; KEGG R00216; MetaNetX MNXR101443

14. phosphoenolpyruvate carboxylase, reversible, EC 4.1.1.31
   H+ + Oxaloacetate + phosphate <=> CO2 + H2O + Phosphoenolpyruvate  (cytosol)
   Genes: ACIN7338_RS10060
   MetaNetX MNXR4381

15. D-Lactate dehydrogenase irreversible, EC 1.1.2.4, 1.1.2.5
   2 Ferricytochrome c + D-lactate => 2 Ferrocytochrome C + 2 H+ + Pyruvate  (cytosol)
   Genes: ACIN7338_RS07795
   MetaNetX MNXR68632

16. Hydroxyacylglutathione Hydrolase, EC 3.1.2.6
   H2O + (R)-S-lactoylglutathionate(1-) => Reduced glutathione + H+ + D-lactate  (cytosol)
   Genes: ACIN7338_RS22810
   Rhea 25248; KEGG R01736; MetaNetX MNXR100353

17. Lactoylglutathione Lyase, EC 4.4.1.5
   Reduced glutathione + methylglyoxal => (R)-S-lactoylglutathionate(1-)  (cytosol)
   Genes: ACIN7338_RS23170
   Rhea 19072; KEGG R02530; MetaNetX MNXR100355

18. D-lactate dehydrogenase, EC 1.1.2.4
   D-lactate + Ubiquinone-8 => Pyruvate + Ubiquinol-8  (cytosol)
   Genes: ACIN7338_RS07795
   MetaNetX MNXR69308

Subsystem: Pyruvate metabolism